Carbon metabolism - Klebsiella pneumoniae subsp. rhinoscleromatis SB3432
KEGG pathway kpr01200
Organism: Klebsiella pneumoniae subsp. rhinoscleromatis SB3432 (Prokaryotes > Bacteria > Enterobacteria > Klebsiella)
Genes are placed on KEGG's reference pathway by orthology. The organism may not use every step.
Class: Pathway map

Carbon metabolism is the most basic aspect of life. This map presents an overall view of central carbon metabolism, where the number of carbons is shown for each compound denoted by a circle, excluding a cofactor (CoA, CoM, THF, or THMPT) that is replaced by an asterisk. The map contains carbon utilization pathways of glycolysis (map00010), pentose phosphate pathway (map00030), and citrate cycle (map00020), and six known carbon fixation pathways (map00710 and map00720) as well as some pathways of methane metabolism (map00680). The six carbon fixation pathways are: (1) reductive pentose phosphate cycle (Calvin cycle) in plants and cyanobacteria that perform oxygenic photosynthesis, (2) reductive citrate cycle in photosynthetic green sulfur bacteria and some chemolithoautotrophs, (3) 3-hydroxypropionate bi-cycle in photosynthetic green nonsulfur bacteria, two variants of 4-hydroxybutyrate pathways in Crenarchaeota called (4) hydroxypropionate-hydroxybutyrate cycle and (5) dicarboxylate-hydroxybutyrate cycle, and (6) reductive acetyl-CoA pathway in methanogenic bacteria.

## Pentose phosphate pathway (Pentose phosphate cycle) (module M00004, complete in this genome)
(1) beta-D-Glucose 6-phosphate => D-Glucono-1,5-lactone 6-phosphate. beta-D-Glucose 6-phosphate + NADP+ <=> D-Glucono-1,5-lactone 6-phosphate + NADPH + H+ (R02736, EC 1.1.1.363, 1.1.1.49). Catalysed by glucose-6-phosphate 1-dehydrogenase: unnamed protein product (KPR_3279). Alternatively: beta-D-Glucose 6-phosphate + NAD+ <=> D-Glucono-1,5-lactone 6-phosphate + NADH + H+ (R10907, EC 1.1.1.363). Catalysed by glucose-6-phosphate 1-dehydrogenase: unnamed protein product.
(2) D-Glucono-1,5-lactone 6-phosphate => 6-Phospho-D-gluconate. D-Glucono-1,5-lactone 6-phosphate + H2O <=> 6-Phospho-D-gluconate (R02035, EC 3.1.1.31). Catalysed by 6-phosphogluconolactonase: unnamed protein product (KPR_0616), 6pgl (KPR_3814).
(3) 6-Phospho-D-gluconate => D-Ribulose 5-phosphate. 6-Phospho-D-gluconate + NADP+ <=> D-Ribulose 5-phosphate + CO2 + NADPH + H+ (R01528, EC 1.1.1.44). Catalysed by 6-phosphogluconate dehydrogenase: gnd (KPR_1597). Alternatively: 6-Phospho-D-gluconate + NAD+ <=> D-Ribulose 5-phosphate + CO2 + NADH + H+ (R10221, EC 1.1.1.343). Catalysed by 6-phosphogluconate dehydrogenase: gnd.
(4) D-Ribulose 5-phosphate <=> D-Xylulose 5-phosphate (R01529, EC 5.1.3.1). Catalysed by ribulose-phosphate 3-epimerase: unnamed protein product (KPR_0713).
(5) From the product of step 3: D-Ribulose 5-phosphate <=> D-Ribose 5-phosphate. D-Ribose 5-phosphate <=> D-Ribulose 5-phosphate (R01056, EC 5.3.1.6). Catalysed by ribose 5-phosphate isomerase A: rpiA (KPR_4613); ribose 5-phosphate isomerase B: unnamed protein product (KPR_2168).
(6) D-Ribose 5-phosphate + D-Xylulose 5-phosphate <=> Sedoheptulose 7-phosphate + D-Glyceraldehyde 3-phosphate. Sedoheptulose 7-phosphate + D-Glyceraldehyde 3-phosphate <=> D-Ribose 5-phosphate + D-Xylulose 5-phosphate (R01641, EC 2.2.1.1). Catalysed by transketolase: tktB (KPR_1905), tktA (KPR_2170), unnamed protein product (KPR_3759), unnamed protein product (KPR_3760), tktA (KPR_4621).
(7) Sedoheptulose 7-phosphate + D-Glyceraldehyde 3-phosphate <=> D-Erythrose 4-phosphate + D-Fructose 6-phosphate (R08575, EC 2.2.1.2). Catalysed by transaldolase: talB (KPR_0942), tal2 (KPR_1907), tal1 (KPR_2169).
(8) D-Erythrose 4-phosphate + D-Xylulose 5-phosphate <=> D-Fructose 6-phosphate + D-Glyceraldehyde 3-phosphate. D-Fructose 6-phosphate + D-Glyceraldehyde 3-phosphate <=> D-Erythrose 4-phosphate + D-Xylulose 5-phosphate (R01067, EC 2.2.1.1). Catalysed by transketolase: tktB, tktA, unnamed protein product.
(9) D-Fructose 6-phosphate <=> alpha-D-Glucose 6-phosphate. alpha-D-Glucose 6-phosphate <=> D-Fructose 6-phosphate (R13199, EC 5.3.1.9). Catalysed by glucose-6-phosphate isomerase: pgi (KPR_0395).
(10) alpha-D-Glucose 6-phosphate <=> beta-D-Glucose 6-phosphate (R02739, EC 5.3.1.9). Catalysed by glucose-6-phosphate isomerase: pgi.

## Glycolysis (Embden-Meyerhof pathway), glucose => pyruvate (module M00001, complete in this genome)
(1) alpha-D-Glucose => alpha-D-Glucose 6-phosphate. ATP + alpha-D-Glucose <=> ADP + alpha-D-Glucose 6-phosphate (R01786, EC 2.7.1.2). Catalysed by glucokinase: glk (KPR_1966).
(2) alpha-D-Glucose 6-phosphate <=> D-Fructose 6-phosphate. Reaction R13199 (pgi), as in step 9 of module M00004.
(3) D-Fructose 6-phosphate => D-Fructose 1,6-bisphosphate. ATP + D-Fructose 6-phosphate <=> ADP + D-Fructose 1,6-bisphosphate (R00756, EC 2.7.1.11). Catalysed by 6-phosphofructokinase 1: pfkA (KPR_0182); 6-phosphofructokinase 2: pfkB (KPR_3102).
(4) D-Fructose 1,6-bisphosphate <=> Glycerone phosphate + D-Glyceraldehyde 3-phosphate (R01068, EC 4.1.2.13). Catalysed by fructose-bisphosphate aldolase, class II: fba (KPR_4372), fbaA (KPR_4618); fructose-bisphosphate aldolase, class I: fbaB (KPR_1550).
(5) Glycerone phosphate <=> D-Glyceraldehyde 3-phosphate. D-Glyceraldehyde 3-phosphate <=> Glycerone phosphate (R01015, EC 5.3.1.1). Catalysed by triosephosphate isomerase (TIM): tpiA (KPR_0352).
(6) D-Glyceraldehyde 3-phosphate <=> 3-Phospho-D-glyceroyl phosphate. D-Glyceraldehyde 3-phosphate + Orthophosphate + NAD+ <=> 3-Phospho-D-glyceroyl phosphate + NADH + H+ (R01061, EC 1.2.1.12). Catalysed by glyceraldehyde 3-phosphate dehydrogenase (phosphorylating): gapA (KPR_2242), unnamed protein product (KPR_2841).
(7) 3-Phospho-D-glyceroyl phosphate <=> 3-Phospho-D-glycerate. ATP + 3-Phospho-D-glycerate <=> ADP + 3-Phospho-D-glyceroyl phosphate (R01512, EC 2.7.2.3). Catalysed by phosphoglycerate kinase: pgk (KPR_4619).
(8) 3-Phospho-D-glycerate <=> 2-Phospho-D-glycerate. 2-Phospho-D-glycerate <=> 3-Phospho-D-glycerate (R01518, EC 5.4.2.11, 5.4.2.12). Catalysed by 2,3-bisphosphoglycerate-dependent phosphoglycerate mutase: gpmA (KPR_3826); 2,3-bisphosphoglycerate-independent phosphoglycerate mutase: gpmI (KPR_4958); 2,3-bisphosphoglycerate-dependent phosphoglycerate mutase: gpmB (KPR_0928).
(9) 2-Phospho-D-glycerate <=> Phosphoenolpyruvate. 2-Phospho-D-glycerate <=> Phosphoenolpyruvate + H2O (R00658, EC 4.2.1.11). Catalysed by enolase 1/2/3: eno (KPR_4132).
(10) Phosphoenolpyruvate => Pyruvate. ATP + Pyruvate <=> ADP + Phosphoenolpyruvate (R00200, EC 2.7.1.40). Catalysed by pyruvate kinase: pykF (KPR_2678), pykA (KPR_3282).

## Citrate cycle (TCA cycle, Krebs cycle) (module M00009, complete in this genome)
(1) Acetyl-CoA + Oxaloacetate <=> Citrate. Citrate + CoA <=> Acetyl-CoA + H2O + Oxaloacetate (R00351, EC 2.3.3.1). Catalysed by citrate synthase: cisY (KPR_3851), unnamed protein product (KPR_4079).
(2) Citrate => Isocitrate. Citrate <=> cis-Aconitate + H2O (R01325, EC 4.2.1.3). Catalysed by aconitate hydratase: acnA (KPR_2324); aconitate hydratase 2 / 2-methylisocitrate dehydratase: acnB (KPR_1053). Then: Isocitrate <=> cis-Aconitate + H2O (R01900, EC 4.2.1.3). Catalysed by aconitate hydratase: acnA; aconitate hydratase 2 / 2-methylisocitrate dehydratase: acnB. Alternatively: Citrate <=> Isocitrate (R01324, EC 4.2.1.3). Catalysed by aconitate hydratase: acnA; aconitate hydratase 2 / 2-methylisocitrate dehydratase: acnB.
(3) Isocitrate => 2-Oxoglutarate. Isocitrate + NADP+ <=> Oxalosuccinate + NADPH + H+ (R01899, EC 1.1.1.42). Catalysed by isocitrate dehydrogenase: icdA (KPR_2189). Then: Oxalosuccinate <=> 2-Oxoglutarate + CO2 (R00268, EC 1.1.1.42). Catalysed by isocitrate dehydrogenase: icdA. Alternatively: Isocitrate + NADP+ <=> 2-Oxoglutarate + CO2 + NADPH + H+ (R00267, EC 1.1.1.42). Catalysed by isocitrate dehydrogenase: icdA.
(4) 2-Oxoglutarate + Enzyme N6-(lipoyl)lysine => [Dihydrolipoyllysine-residue succinyltransferase] S-succinyldihydrolipoyllysine. 2-Oxoglutarate + Thiamin diphosphate <=> 3-Carboxy-1-hydroxypropyl-ThPP + CO2 (R00621, EC 1.2.4.2). Catalysed by 2-oxoglutarate dehydrogenase E1 component: sucA (KPR_3846). Then: 3-Carboxy-1-hydroxypropyl-ThPP + Enzyme N6-(lipoyl)lysine <=> [Dihydrolipoyllysine-residue succinyltransferase] S-succinyldihydrolipoyllysine + Thiamin diphosphate (R03316, EC 1.2.4.2). Catalysed by 2-oxoglutarate dehydrogenase E1 component: sucA. Alternatively: 2-Oxoglutarate + Enzyme N6-(lipoyl)lysine <=> [Dihydrolipoyllysine-residue succinyltransferase] S-succinyldihydrolipoyllysine + CO2 (R01700, EC 1.2.4.2). Catalysed by 2-oxoglutarate dehydrogenase E1 component: sucA.
(5) [Dihydrolipoyllysine-residue succinyltransferase] S-succinyldihydrolipoyllysine => Succinyl-CoA + Enzyme N6-(dihydrolipoyl)lysine. Succinyl-CoA + Enzyme N6-(dihydrolipoyl)lysine <=> CoA + [Dihydrolipoyllysine-residue succinyltransferase] S-succinyldihydrolipoyllysine (R02570, EC 2.3.1.61). Catalysed by 2-oxoglutarate dehydrogenase E2 component (dihydrolipoamide succinyltransferase): sucB (KPR_3845).
(6) Enzyme N6-(dihydrolipoyl)lysine => Enzyme N6-(lipoyl)lysine. Enzyme N6-(dihydrolipoyl)lysine + NAD+ <=> Enzyme N6-(lipoyl)lysine + NADH + H+ (R07618, EC 1.8.1.4). Catalysed by dihydrolipoyl dehydrogenase: lpdA (KPR_1049).
(7) Succinyl-CoA <=> Succinate. ATP + Succinate + CoA <=> ADP + Orthophosphate + Succinyl-CoA (R00405, EC 6.2.1.5). Catalysed by succinyl-CoA synthetase alpha subunit: sucD (KPR_3843); succinyl-CoA synthetase beta subunit: sucC (KPR_3844).
(8) Succinate <=> Fumarate. Quinone + Succinate <=> Hydroquinone + Fumarate (R02164, EC 1.3.5.1). Catalysed by succinate dehydrogenase flavoprotein subunit: sdhA (KPR_3848); succinate dehydrogenase iron-sulfur subunit: sdhB (KPR_3847); succinate dehydrogenase cytochrome b subunit: sdhC (KPR_3850); succinate dehydrogenase membrane anchor subunit: sdhD (KPR_3849); succinate dehydrogenase flavoprotein subunit: frdA (KPR_0532); succinate dehydrogenase iron-sulfur subunit: frdB (KPR_0531); succinate dehydrogenase subunit C: frdC (KPR_0530); succinate dehydrogenase subunit D: frdD (KPR_0529).
(9) Fumarate <=> (S)-Malate. (S)-Malate <=> Fumarate + H2O (R01082, EC 4.2.1.2). Catalysed by fumarate hydratase, class I: unnamed protein product (KPR_2765), fumB (KPR_2827); fumarate hydratase, class II: fumC (KPR_2826).
(10) (S)-Malate => Oxaloacetate. (S)-Malate + NAD+ <=> Oxaloacetate + NADH + H+ (R00342, EC 1.1.1.37). Catalysed by malate dehydrogenase: mdh (KPR_4827). Alternatively: (S)-Malate + Quinone <=> Oxaloacetate + Hydroquinone (R00361, EC 1.1.5.4). Catalysed by malate dehydrogenase (quinone): mqo (KPR_2084), mqo (KPR_2755).

## Glyoxylate cycle (module M00012, complete in this genome)
(1) Acetyl-CoA + Oxaloacetate <=> Citrate. Reaction R00351 (cisY, unnamed protein product), as in step 1 of module M00009.
(2) Citrate => cis-Aconitate. Reaction R01325 (acnA, acnB), as in step 2 of module M00009.
(3) cis-Aconitate => Isocitrate. Reaction R01900 (acnA, acnB), as in step 2 of module M00009.
(4) Isocitrate => Glyoxylate. Isocitrate <=> Succinate + Glyoxylate (R00479, EC 4.1.3.1). Catalysed by isocitrate/methylisocitrate lyase: aceA (KPR_0377).
(5) Acetyl-CoA + Glyoxylate <=> (S)-Malate. (S)-Malate + CoA <=> Acetyl-CoA + H2O + Glyoxylate (R00472, EC 2.3.3.9). Catalysed by malate synthase: unnamed protein product (KPR_0376).
(6) (S)-Malate <=> Oxaloacetate. Reaction R00342 (mdh), as in step 10 of module M00009.

## Entner-Doudoroff pathway, glucose-6P => glyceraldehyde-3P + pyruvate (module M00008, complete in this genome)
(1) beta-D-Glucose 6-phosphate => D-Glucono-1,5-lactone 6-phosphate. Reaction R02736 (unnamed protein product), as in step 1 of module M00004.
(2) D-Glucono-1,5-lactone 6-phosphate => 6-Phospho-D-gluconate. Reaction R02035 (unnamed protein product, 6pgl), as in step 2 of module M00004.
(3) 6-Phospho-D-gluconate => 2-Dehydro-3-deoxy-6-phospho-D-gluconate. 6-Phospho-D-gluconate <=> 2-Dehydro-3-deoxy-6-phospho-D-gluconate + H2O (R02036, EC 4.2.1.12). Catalysed by phosphogluconate dehydratase: edd (KPR_3278).
(4) 2-Dehydro-3-deoxy-6-phospho-D-gluconate <=> D-Glyceraldehyde 3-phosphate + Pyruvate (R05605, EC 4.1.2.14). Catalysed by 2-dehydro-3-deoxyphosphogluconate aldolase / (4S)-4-hydroxy-2-oxoglutarate aldolase: eda (KPR_3277).

## Glycine cleavage system (module M00621, complete in this genome)
(1) Glycine + Lipoylprotein <=> [Protein]-S8-aminomethyldihydrolipoyllysine + CO2 (R03425, EC 1.4.4.2). Catalysed by glycine cleavage system P protein (glycine dehydrogenase): gcvP (KPR_4603).
(2) [Protein]-S8-aminomethyldihydrolipoyllysine + Tetrahydrofolate <=> Dihydrolipoylprotein + 5,10-Methylenetetrahydrofolate + Ammonia (R04125, EC 2.1.2.10). Catalysed by glycine cleavage system T protein (aminomethyltransferase): gcvT (KPR_4605).
(3) Dihydrolipoylprotein => Lipoylprotein. Dihydrolipoylprotein + NAD+ <=> Lipoylprotein + NADH + H+ (R03815, EC 1.8.1.4). Catalysed by dihydrolipoyl dehydrogenase: lpdA.
(4) From the substrate of step 2: Glycine + Tetrahydrofolate => Ammonia + 5,10-Methylenetetrahydrofolate. Glycine + Tetrahydrofolate + NAD+ <=> 5,10-Methylenetetrahydrofolate + Ammonia + CO2 + NADH + H+ (R01221, EC 1.4.1.27). Catalysed by glycine cleavage system P protein (glycine dehydrogenase): gcvP; dihydrolipoyl dehydrogenase: lpdA; glycine cleavage system T protein (aminomethyltransferase): gcvT; glycine cleavage system H protein: gcvH (KPR_4604).

## Serine biosynthesis, glycerate-3P => serine (module M00020, complete in this genome)
(1) 3-Phospho-D-glycerate => 3-Phosphonooxypyruvate. 3-Phospho-D-glycerate + NAD+ <=> 3-Phosphonooxypyruvate + NADH + H+ (R01513, EC 1.1.1.95). Catalysed by D-3-phosphoglycerate dehydrogenase / 2-oxoglutarate reductase: unnamed protein product (KPR_2524), unnamed protein product (KPR_3941), serA (KPR_4612).
(2) 3-Phosphonooxypyruvate => O-Phospho-L-serine. O-Phospho-L-serine + 2-Oxoglutarate <=> 3-Phosphonooxypyruvate + L-Glutamate (R04173, EC 2.6.1.52). Catalysed by phosphoserine aminotransferase: serC (KPR_3643).
(3) O-Phospho-L-serine => L-Serine. O-Phospho-L-serine + H2O <=> L-Serine + Orthophosphate (R00582, EC 3.1.3.3). Catalysed by phosphoserine phosphatase: unnamed protein product (KPR_0921).

## Pyruvate oxidation, pyruvate => acetyl-CoA (module M00307, complete in this genome)
(1) Pyruvate + Thiamin diphosphate => 2-(alpha-Hydroxyethyl)thiamine diphosphate. Pyruvate + Thiamin diphosphate <=> 2-(alpha-Hydroxyethyl)thiamine diphosphate + CO2 (R00014, EC 1.2.4.1). Catalysed by pyruvate dehydrogenase E1 component: aceE (KPR_1047).
(2) 2-(alpha-Hydroxyethyl)thiamine diphosphate + Enzyme N6-(lipoyl)lysine <=> [Dihydrolipoyllysine-residue acetyltransferase] S-acetyldihydrolipoyllysine + Thiamin diphosphate (R03270, EC 1.2.4.1). Catalysed by pyruvate dehydrogenase E1 component: aceE.
(3) [Dihydrolipoyllysine-residue acetyltransferase] S-acetyldihydrolipoyllysine => Acetyl-CoA + Enzyme N6-(dihydrolipoyl)lysine. Acetyl-CoA + Enzyme N6-(dihydrolipoyl)lysine <=> CoA + [Dihydrolipoyllysine-residue acetyltransferase] S-acetyldihydrolipoyllysine (R02569, EC 2.3.1.12). Catalysed by pyruvate dehydrogenase E2 component (dihydrolipoyllysine-residue acetyltransferase): aceF (KPR_1048).
  Alternative to steps 1-3: Pyruvate => Acetyl-CoA. Pyruvate + CoA + NAD+ <=> Acetyl-CoA + CO2 + NADH + H+ (R00209, EC 1.2.1.104). Catalysed by pyruvate dehydrogenase E1 component: aceE; dihydrolipoyl dehydrogenase: lpdA; pyruvate dehydrogenase E2 component (dihydrolipoyllysine-residue acetyltransferase): aceF. Alternatively: 2 Reduced ferredoxin + Acetyl-CoA + CO2 + 2 H+ <=> 2 Oxidized ferredoxin + Pyruvate + CoA (R01196, EC 1.2.7.1). Catalysed by pyruvate-ferredoxin/flavodoxin oxidoreductase: unnamed protein product (KPR_2889). Alternatively: Pyruvate + CoA + Oxidized flavodoxin <=> Acetyl-CoA + CO2 + Reduced flavodoxin (R10866, EC 1.2.8.1). Catalysed by pyruvate-ferredoxin/flavodoxin oxidoreductase: unnamed protein product.
(4) Enzyme N6-(dihydrolipoyl)lysine => Enzyme N6-(lipoyl)lysine. Reaction R07618 (lpdA), as in step 6 of module M00009.

## Cysteine biosynthesis, serine => cysteine (module M00021, complete in this genome)
(1) L-Serine => O-Acetyl-L-serine. L-Serine + Acetyl-CoA <=> O-Acetyl-L-serine + CoA (R00586, EC 2.3.1.30). Catalysed by serine O-acetyltransferase: unnamed protein product (KPR_4963).
(2) O-Acetyl-L-serine + Hydrogen sulfide => L-Cysteine. O-Acetyl-L-serine + Hydrogen sulfide <=> L-Cysteine + Acetate (R00897, EC 2.5.1.47). Catalysed by cysteine synthase: cysK (KPR_1949), unnamed protein product (KPR_4310).

## Phosphate acetyltransferase-acetate kinase pathway, acetyl-CoA => acetate (module M00579, complete in this genome)
(1) Acetyl-CoA <=> Acetyl phosphate. Acetyl-CoA + Orthophosphate <=> CoA + Acetyl phosphate (R00230, EC 2.3.1.8). Catalysed by phosphate acetyltransferase: P0A9M9 (KPR_2018); putative phosphotransacetylase: pduL (KPR_0818).
(2) Acetyl phosphate <=> Acetate. ATP + Acetate <=> ADP + Acetyl phosphate (R00315, EC 2.7.2.1). Catalysed by acetate kinase: ackA (KPR_2019).

## Reductive pentose phosphate cycle (Calvin cycle) (module M00165, partly present)
(1) CO2 + D-Ribulose 1,5-bisphosphate => 3-Phospho-D-glycerate. Reaction R00024. No gene is listed for this step.
(2) 3-Phospho-D-glycerate <=> 3-Phospho-D-glyceroyl phosphate. Reaction R01512 (pgk), as in step 7 of module M00001.
(3) 3-Phospho-D-glyceroyl phosphate <=> D-Glyceraldehyde 3-phosphate. Reaction R01061 (gapA, unnamed protein product), as in step 6 of module M00001.
(4) D-Glyceraldehyde 3-phosphate <=> Glycerone phosphate. Reaction R01015 (tpiA), as in step 5 of module M00001.
(5) D-Glyceraldehyde 3-phosphate + Glycerone phosphate <=> D-Fructose 1,6-bisphosphate. Reaction R01068 (fba, fbaA, fbaB), as in step 4 of module M00001.
(6) D-Fructose 1,6-bisphosphate => D-Fructose 6-phosphate. D-Fructose 1,6-bisphosphate + H2O <=> D-Fructose 6-phosphate + Orthophosphate (R00762, EC 3.1.3.11). Catalysed by fructose-1,6-bisphosphatase II: glpX (KPR_0356); fructose-1,6-bisphosphatase I: fbp (KPR_0601).
(7) D-Fructose 6-phosphate + D-Glyceraldehyde 3-phosphate <=> D-Erythrose 4-phosphate + D-Xylulose 5-phosphate. Reaction R01067 (tktB, tktA, unnamed protein product), as in step 8 of module M00004.
(8) D-Erythrose 4-phosphate + Glycerone phosphate => Sedoheptulose 1,7-bisphosphate. Sedoheptulose 1,7-bisphosphate <=> Glycerone phosphate + D-Erythrose 4-phosphate (R01829, EC 4.1.2.13). Catalysed by fructose-bisphosphate aldolase, class II: fba, fbaA; fructose-bisphosphate aldolase, class I: fbaB.
(9) From the product of step 7: D-Erythrose 4-phosphate + D-Fructose 6-phosphate <=> Sedoheptulose 7-phosphate + D-Glyceraldehyde 3-phosphate. Reaction R08575 (talB, tal2, tal1), as in step 7 of module M00004.
(10) From the product of step 8: Sedoheptulose 1,7-bisphosphate => Sedoheptulose 7-phosphate. Reaction R01845. No gene is listed for this step.
(11) Sedoheptulose 7-phosphate + D-Glyceraldehyde 3-phosphate <=> D-Ribose 5-phosphate + D-Xylulose 5-phosphate. Reaction R01641 (tktB, tktA, unnamed protein product), as in step 6 of module M00004.
(12) D-Ribose 5-phosphate <=> D-Ribulose 5-phosphate. Reaction R01056 (rpiA, unnamed protein product), as in step 5 of module M00004.
(13) From the product of step 11: D-Xylulose 5-phosphate <=> D-Ribulose 5-phosphate. Reaction R01529 (unnamed protein product), as in step 4 of module M00004.
(14) D-Ribulose 5-phosphate => D-Ribulose 1,5-bisphosphate. Reaction R01523. No gene is listed for this step.

## Reductive citrate cycle (Arnon-Buchanan cycle) (module M00173, partly present)
(1) Acetyl-CoA <=> Pyruvate. Reaction R01196 (unnamed protein product), as in the alternative to steps 1-3 of module M00307. Alternatively: Reaction R10866 (unnamed protein product), as in the alternative to steps 1-3 of module M00307.
(2) Pyruvate => Phosphoenolpyruvate. ATP + Pyruvate + H2O <=> AMP + Phosphoenolpyruvate + Orthophosphate (R00199, EC 2.7.9.2). Catalysed by pyruvate, water dikinase: ppsA (KPR_2708).
(3) Phosphoenolpyruvate => Oxaloacetate. Orthophosphate + Oxaloacetate <=> H2O + Phosphoenolpyruvate + CO2 (R00345, EC 4.1.1.31). Catalysed by phosphoenolpyruvate carboxylase: ppc (KPR_0203).
(4) Oxaloacetate <=> (S)-Malate. Reaction R00342 (mdh), as in step 10 of module M00009.
(5) (S)-Malate <=> Fumarate. Reaction R01082 (unnamed protein product, fumB, fumC), as in step 9 of module M00009.
(6) Fumarate <=> Succinate. Reaction R02164 (sdhA, sdhB, sdhC, sdhD, frdA, frdB, frdC, frdD), as in step 8 of module M00009.
(7) Succinate <=> Succinyl-CoA. Reaction R00405 (sucD, sucC), as in step 7 of module M00009.
(8) Succinyl-CoA <=> 2-Oxoglutarate. Reaction R01197. No gene is listed for this step.
(9) 2-Oxoglutarate <=> Isocitrate. Reaction R00267 (icdA), as in step 3 of module M00009.
(10) Isocitrate => cis-Aconitate. Reaction R01900 (acnA, acnB), as in step 2 of module M00009.
(11) cis-Aconitate => Citrate. Reaction R01325 (acnA, acnB), as in step 2 of module M00009.
(12) Citrate => (3S)-Citryl-CoA. Reaction R01322. No gene is listed for this step.
(13) (3S)-Citryl-CoA => Oxaloacetate + Acetyl-CoA. Reaction R00354. No gene is listed for this step.

## Formaldehyde assimilation, serine pathway (module M00346, partly present)
(1) Glycine => L-Serine. 5,10-Methylenetetrahydrofolate + Glycine + H2O <=> Tetrahydrofolate + L-Serine (R00945, EC 2.1.2.1). Catalysed by glycine hydroxymethyltransferase: glyA (KPR_1397).
(2) L-Serine => Hydroxypyruvate. Reaction R00588. No gene is listed for this step.
(3) Hydroxypyruvate => D-Glycerate. Reaction R01388. No gene is listed for this step.
(4) D-Glycerate => 2-Phospho-D-glycerate. D-Glycerate + ATP <=> 2-Phospho-D-glycerate + ADP (R08572, EC 2.7.1.165). Catalysed by glycerate 2-kinase: ttuD (KPR_2306).
(5) 2-Phospho-D-glycerate <=> Phosphoenolpyruvate. Reaction R00658 (eno), as in step 9 of module M00001.
(6) Phosphoenolpyruvate => Oxaloacetate. Reaction R00345 (ppc), as in step 3 of module M00173.
(7) Oxaloacetate <=> (S)-Malate. Reaction R00342 (mdh), as in step 10 of module M00009.
(8) (S)-Malate => L-Malyl-CoA. Reaction R01256. No gene is listed for this step.
(9) L-Malyl-CoA <=> Glyoxylate. Reaction R00473. No gene is listed for this step.
(10) Glyoxylate => Glycine. Reaction R00588. No gene is listed for this step.

## Further reactions
  Acetyl-CoA => Malonyl-CoA. ATP + Acetyl-CoA + HCO3- <=> ADP + Orthophosphate + Malonyl-CoA (R00742, EC 6.4.1.2). Catalysed by acetyl-CoA carboxylase, biotin carboxylase subunit: accC (KPR_4851); acetyl-CoA carboxylase carboxyl transferase subunit alpha: accA (KPR_1129); acetyl-CoA carboxylase carboxyl transferase subunit beta: accD (KPR_2000); acetyl-CoA carboxylase biotin carboxyl carrier protein: accB (KPR_4850).
  3-Hydroxypropionyl-CoA => Propenoyl-CoA. 3-Hydroxypropionyl-CoA <=> Propenoyl-CoA + H2O (R03045, EC 4.2.1.17). Catalysed by 3-hydroxyacyl-CoA dehydrogenase / enoyl-CoA hydratase / 3-hydroxybutyryl-CoA epimerase: fadJ (KPR_1983); 3-hydroxyacyl-CoA dehydrogenase / enoyl-CoA hydratase / 3-hydroxybutyryl-CoA epimerase / enoyl-CoA isomerase: fadB (KPR_0289).
  Crotonoyl-CoA <=> (S)-3-Hydroxybutanoyl-CoA. (S)-3-Hydroxybutanoyl-CoA <=> Crotonoyl-CoA + H2O (R03026, EC 4.2.1.17). Catalysed by 3-hydroxyacyl-CoA dehydrogenase / enoyl-CoA hydratase / 3-hydroxybutyryl-CoA epimerase: fadJ; 3-hydroxyacyl-CoA dehydrogenase / enoyl-CoA hydratase / 3-hydroxybutyryl-CoA epimerase / enoyl-CoA isomerase: fadB.
  (S)-3-Hydroxybutanoyl-CoA <=> Acetoacetyl-CoA. (S)-3-Hydroxybutanoyl-CoA + NAD+ <=> Acetoacetyl-CoA + NADH + H+ (R01975, EC 1.1.1.35). Catalysed by 3-hydroxyacyl-CoA dehydrogenase / enoyl-CoA hydratase / 3-hydroxybutyryl-CoA epimerase: fadJ; 3-hydroxyacyl-CoA dehydrogenase / enoyl-CoA hydratase / 3-hydroxybutyryl-CoA epimerase / enoyl-CoA isomerase: fadB.
  Acetoacetyl-CoA <=> Acetyl-CoA. 2 Acetyl-CoA <=> CoA + Acetoacetyl-CoA (R00238, EC 2.3.1.9). Catalysed by acetyl-CoA C-acetyltransferase: yqeF (KPR_1763), thlA (KPR_2597), atoB (KPR_3090).
  Hydrogen peroxide => Oxygen. 2 Hydrogen peroxide <=> Oxygen + 2 H2O (R00009, EC 1.11.1.6). Catalysed by catalase: katE (KPR_2285).
  (S)-Malate <=> Pyruvate. (S)-Malate + NAD+ <=> Pyruvate + CO2 + NADH + H+ (R00214, EC 1.1.1.38). Catalysed by malate dehydrogenase (oxaloacetate-decarboxylating): maeA (KPR_2911).
  Acetate => Acetyl-CoA. ATP + Acetate + CoA <=> AMP + Diphosphate + Acetyl-CoA (R00235, EC 6.2.1.1). Catalysed by acetyl-CoA synthetase: acs (KPR_0461).
  CO2 => Formate. CO2 + Hydrogen <=> Formate (R12754, EC 1.17.98.5). Catalysed by formate dehydrogenase (hydrogenase) / hydrogen-dependent carbon dioxide reductase: fdhF (KPR_0464), unnamed protein product (KPR_2632), unnamed protein product (KPR_2633).
  10-Formyltetrahydrofolate => 5,10-Methenyltetrahydrofolate. 5,10-Methenyltetrahydrofolate + H2O <=> 10-Formyltetrahydrofolate + H+ (R01655, EC 3.5.4.9). Catalysed by methylenetetrahydrofolate dehydrogenase (NADP+) / methenyltetrahydrofolate cyclohydrolase: folD (KPR_4239).
  5,10-Methenyltetrahydrofolate => 5,10-Methylenetetrahydrofolate. 5,10-Methylenetetrahydrofolate + NADP+ <=> 5,10-Methenyltetrahydrofolate + NADPH (R01220, EC 1.5.1.5). Catalysed by methylenetetrahydrofolate dehydrogenase (NADP+) / methenyltetrahydrofolate cyclohydrolase: folD.
  5,10-Methylenetetrahydrofolate => 5-Methyltetrahydrofolate. 5-Methyltetrahydrofolate + NAD+ <=> 5,10-Methylenetetrahydrofolate + NADH + H+ (R07168, EC 1.5.1.54). Catalysed by methylenetetrahydrofolate reductase (NADH): metF (KPR_0197).
  3-Oxopropanoate => Acetyl-CoA. 3-Oxopropanoate + CoA + NAD+ <=> Acetyl-CoA + CO2 + NADH + H+ (R00705, EC 1.2.1.18, 1.2.1.27). Catalysed by malonate-semialdehyde dehydrogenase (acetylating) / methylmalonate-semialdehyde dehydrogenase: mmsA (KPR_0647).
  3-Oxopropanoate => Acetyl-CoA. 3-Oxopropanoate + CoA + NADP+ <=> Acetyl-CoA + CO2 + NADPH + H+ (R00706, EC 1.2.1.18). Catalysed by malonate-semialdehyde dehydrogenase (acetylating) / methylmalonate-semialdehyde dehydrogenase: mmsA.
  2-Dehydro-3-deoxy-D-gluconate => 2-Dehydro-3-deoxy-6-phospho-D-gluconate. ATP + 2-Dehydro-3-deoxy-D-gluconate <=> ADP + 2-Dehydro-3-deoxy-6-phospho-D-gluconate (R01541, EC 2.7.1.45). Catalysed by 2-dehydro-3-deoxygluconokinase: unnamed protein product (KPR_5002), unnamed protein product (KPR_5036).
  Oxaloacetate => Phosphoenolpyruvate. ATP + Oxaloacetate <=> ADP + Phosphoenolpyruvate + CO2 (R00341, EC 4.1.1.49). Catalysed by phosphoenolpyruvate carboxykinase (ATP): pckA (KPR_0695), pckA (KPR_3194).
  (S)-Malate <=> Pyruvate + CO2. (S)-Malate + NADP+ <=> Pyruvate + CO2 + NADPH + H+ (R00216, EC 1.1.1.40). Catalysed by malate dehydrogenase (oxaloacetate-decarboxylating)(NADP+): maeB (KPR_1908).
  D-Ribose 5-phosphate <=> 5-Phospho-alpha-D-ribose 1-diphosphate. ATP + D-Ribose 5-phosphate <=> AMP + 5-Phospho-alpha-D-ribose 1-diphosphate (R01049, EC 2.7.6.1). Catalysed by ribose-phosphate pyrophosphokinase: prsA (KPR_3159).
  2-Oxoglutarate <=> L-Glutamate. L-Glutamate + NADP+ + H2O <=> 2-Oxoglutarate + Ammonia + NADPH + H+ (R00248, EC 1.4.1.3). Catalysed by glutamate dehydrogenase (NAD(P)+): unnamed protein product (KPR_2852), unnamed protein product (KPR_2853).
  (Z)-But-2-ene-1,2,3-tricarboxylate <=> (2S,3R)-3-Hydroxybutane-1,2,3-tricarboxylate. (2S,3R)-3-Hydroxybutane-1,2,3-tricarboxylate <=> (Z)-But-2-ene-1,2,3-tricarboxylate + H2O (R04425, EC 4.2.1.99). Catalysed by aconitate hydratase 2 / 2-methylisocitrate dehydratase: acnB; aconitate hydratase A / 2-methylisocitrate dehydratase: acnA.
  (S)-3-Hydroxybutanoyl-CoA <=> Acetoacetyl-CoA. (S)-3-Hydroxybutanoyl-CoA + NADP+ <=> Acetoacetyl-CoA + NADPH + H+ (R01976, EC 1.1.1.157). Catalysed by 3-hydroxybutyryl-CoA dehydrogenase: paaH (KPR_2867), unnamed protein product (KPR_3091).
  2-Oxoglutarate => Succinyl-CoA. 2-Oxoglutarate + CoA + NAD+ <=> Succinyl-CoA + CO2 + NADH + H+ (R08549, EC 1.2.1.105). Catalysed by 2-oxoglutarate dehydrogenase E1 component: sucA; dihydrolipoyl dehydrogenase: lpdA; 2-oxoglutarate dehydrogenase E2 component (dihydrolipoamide succinyltransferase): sucB.
  alpha-D-Glucose 6-phosphate <=> beta-D-Fructose 6-phosphate (R02740, EC 5.3.1.9). Catalysed by glucose-6-phosphate isomerase: pgi.
  L-Serine => Ammonia + Pyruvate. L-Serine <=> Pyruvate + Ammonia (R00220, EC 4.3.1.17, 4.3.1.19). Catalysed by L-serine dehydratase: unnamed protein product (KPR_3242), sdaB (KPR_4149); threonine dehydratase: ilvA (KPR_0225), tdcB (KPR_3205).
  Formate => CO2. Formate + NAD+ <=> H+ + CO2 + NADH (R00519, EC 1.17.1.9). Catalysed by formate dehydrogenase major subunit: fdoG (KPR_0153); formate dehydrogenase iron-sulfur subunit: fdoH (KPR_0152); formate dehydrogenase subunit gamma: fdoI (KPR_0151).
  D-Gluconic acid => 6-Phospho-D-gluconate. ATP + D-Gluconic acid <=> ADP + 6-Phospho-D-gluconate (R01737, EC 2.7.1.12). Catalysed by gluconokinase: unnamed protein product (KPR_5116).
  Formaldehyde => Formate. S-Formylglutathione + H2O <=> Formate + Glutathione (R00527, EC 3.1.2.12). Catalysed by S-formylglutathione hydrolase: yeiG (KPR_1501).
  Formaldehyde => Formate. S-(Hydroxymethyl)glutathione + NAD+ <=> S-Formylglutathione + NADH + H+ (R06983, EC 1.1.1.284). Catalysed by S-(hydroxymethyl)glutathione dehydrogenase / alcohol dehydrogenase: unnamed protein product (KPR_2990).
  D-Glucono-1,5-lactone => D-Gluconic acid. D-Glucono-1,5-lactone + H2O <=> D-Gluconic acid (R01519, EC 3.1.1.17). Catalysed by gluconolactonase: unnamed protein product (KPR_4931).

## Modules complete in this genome
  Serine biosynthesis, glycerate-3P => serine (M00020)
  Cysteine biosynthesis, serine => cysteine (M00021)
  Citrate cycle, first carbon oxidation, oxaloacetate => 2-oxoglutarate (M00010)
  Citrate cycle, second carbon oxidation, 2-oxoglutarate => oxaloacetate (M00011)
  Glyoxylate cycle (M00012)
  Glycolysis, core module involving three-carbon compounds (M00002)
  Pentose phosphate pathway (Pentose phosphate cycle) (M00004)
  PRPP biosynthesis, ribose-5P => PRPP (M00005)
  Pentose phosphate pathway, oxidative phase, glucose-6P => ribulose-5P (M00006)
  Glycolysis (Embden-Meyerhof pathway), glucose => pyruvate (M00001)
  Pentose phosphate pathway, non-oxidative phase, fructose-6P => ribose-5P (M00007)
  Entner-Doudoroff pathway, glucose-6P => glyceraldehyde-3P + pyruvate (M00008)
  Citrate cycle (TCA cycle, Krebs cycle) (M00009)
  Glycine cleavage system (M00621)
  Phosphate acetyltransferase-acetate kinase pathway, acetyl-CoA => acetate (M00579)
  CAM (Crassulacean acid metabolism), dark (M00168)
  Pyruvate oxidation, pyruvate => acetyl-CoA (M00307)
